One subsystem of AGORA 1.03 Parabacteroides distasonis ATCC 8503, a genome-scale metabolic model of Parabacteroides distasonis ATCC 8503: 116 reactions and 59 genes.

reaction | equation | compartment | EC | gene rule | PMID
S-Propane-1,2-diol facilitated transport | (S)-propane-1,2-diol [extracellular space] <=> (S)-propane-1,2-diol [cytosol] | several | - | - | -
2-Hydroxyphenylacetate transport in via proton symport reversible | 2-Hydroxyphenylacetate [extracellular space] + H+ [extracellular space] <=> 2-Hydroxyphenylacetate [cytosol] + H+ [cytosol] | several | - | - | -
trans-4-hydroxy-L-proline transport | trans-4-hydroxy-L-proline [extracellular space] + H+ [extracellular space] <=> trans-4-hydroxy-L-proline [cytosol] + H+ [cytosol] | several | - | - | -
N-acetylneuraminate proton symport, reversible | N-acetylneuraminate [extracellular space] + H+ [extracellular space] => N-acetylneuraminate [cytosol] + H+ [cytosol] | several | - | - | -
Acetate Reversible Transport via Proton Symport | acetate [extracellular space] + H+ [extracellular space] <=> acetate [cytosol] + H+ [cytosol] | several | - | - | -
Adenosine Transport Cnt3 | Adenosine [extracellular space] + H+ [extracellular space] <=> Adenosine [cytosol] + H+ [cytosol] | several | - | 435591.18.peg.1861 | -
Adenosylcobalamin transport via ABC system | Adenosylcobalamin [extracellular space] + ATP [cytosol] + H2O [cytosol] => Adenosylcobalamin [cytosol] + ADP [cytosol] + H+ [cytosol] + phosphate [cytosol] | several | - | (435591.18.peg.1045 or 435591.18.peg.3749) and (435591.18.peg.1044 or 435591.18.peg.3478) | -
L-arabinose transport via proton symport | L-arabinose [extracellular space] + H+ [extracellular space] <=> L-arabinose [cytosol] + H+ [cytosol] | several | - | 435591.18.peg.3350 | -
L-arganine reversible transport via proton symport | L-argininium(1+) [extracellular space] + H+ [extracellular space] <=> L-argininium(1+) [cytosol] + H+ [cytosol] | several | - | - | -
arsenobetaine transport in via ABC system | Arsenobetaine [extracellular space] + ATP [cytosol] + H2O [cytosol] => ADP [cytosol] + Arsenobetaine [cytosol] + H+ [cytosol] + phosphate [cytosol] | several | - | (435591.18.peg.3933 or 435591.18.peg.95) and (435591.18.peg.93 or 435591.18.peg.3935) and (435591.18.peg.94 or 435591.18.peg.3934) | -
L-asparagine reversible transport via proton symport | L-asparagine [extracellular space] + H+ [extracellular space] <=> L-asparagine [cytosol] + H+ [cytosol] | several | - | - | -
Biotin transport via ABC system | ATP [cytosol] + Biotin [extracellular space] + H2O [cytosol] => ADP [cytosol] + Biotin [cytosol] + H+ [cytosol] + phosphate [cytosol] | several | - | - | -
Calcium transport via proton antiport, irreversible | calcium(2+) [extracellular space] + H+ [cytosol] => calcium(2+) [cytosol] + H+ [extracellular space] | several | - | - | -
Cob(1)alamin transport via ABC system | ATP [cytosol] + Cob(I)alamin [extracellular space] + H2O [cytosol] => ADP [cytosol] + Cob(I)alamin [cytosol] + H+ [cytosol] + phosphate [cytosol] | several | 3.6.3.33 | (435591.18.peg.1101 or 435591.18.peg.3781) and (435591.18.peg.1045 or 435591.18.peg.3749) and (435591.18.peg.1044 or 435591.18.peg.3478) | -
Cob(II)alamin transport via ABC system | ATP [cytosol] + Cob(II)alamin [extracellular space] + H2O [cytosol] => ADP [cytosol] + Cob(II)alamin [cytosol] + H+ [cytosol] + phosphate [cytosol] | several | - | (435591.18.peg.1045 or 435591.18.peg.3749) and (435591.18.peg.1044 or 435591.18.peg.3478) | -
cadmium transport out via ABC system | ATP [cytosol] + Cadmium [cytosol] + H2O [cytosol] => ADP [cytosol] + Cadmium [extracellular space] + H+ [cytosol] + phosphate [cytosol] | several | 3.6.3.3, 3.6.3.46 | 435591.18.peg.933 or 435591.18.peg.213 | -
Cellobiose transport via ATP transporter | ATP [cytosol] + cellobiose [extracellular space] + H2O [cytosol] => ADP [cytosol] + cellobiose [cytosol] + H+ [cytosol] + phosphate [cytosol] | several | - | - | -
Cys-Gly Transport in via Proton Symport | L-cysteinylglycine [extracellular space] + 2 H+ [extracellular space] => L-cysteinylglycine [cytosol] + 2 H+ [cytosol] | several | - | - | -
Chitobiose transport via ABC system | ATP [cytosol] + N,N-diacetylchitobiose [extracellular space] + H2O [cytosol] => ADP [cytosol] + N,N-diacetylchitobiose [cytosol] + H+ [cytosol] + phosphate [cytosol] | several | - | - | -
CO2 Transporter via Diffusion | CO2 [extracellular space] <=> CO2 [cytosol] | several | - | - | -
cobalt transport in/out via permease (no H+) | Co2+ [cytosol] <=> Co2+ [extracellular space] | several | - | 435591.18.peg.672 or 435591.18.peg.1268 | -
chromate transport out via proton antiport | chromate [cytosol] + H+ [extracellular space] <=> chromate [extracellular space] + H+ [cytosol] | several | - | 435591.18.peg.3406 or 435591.18.peg.3407 | -
Crotono-betaine ABC transport | ATP [cytosol] + crotonobetaine [extracellular space] + H2O [cytosol] => ADP [cytosol] + crotonobetaine [cytosol] + H+ [cytosol] + phosphate [cytosol] | several | - | (435591.18.peg.3933 or 435591.18.peg.95) and (435591.18.peg.93 or 435591.18.peg.3935) and (435591.18.peg.94 or 435591.18.peg.3934) | -
Cytidine Transport in via Proton Symport, Reversible | Cytidine [extracellular space] + H+ [extracellular space] <=> Cytidine [cytosol] + H+ [cytosol] | several | - | 435591.18.peg.1861 | -
deoxyadenosine transport in via proton symport reversible | 2-deoxyadenosine [extracellular space] + H+ [extracellular space] <=> 2-deoxyadenosine [cytosol] + H+ [cytosol] | several | - | 435591.18.peg.1861 | -
deoxycytidine transport in via proton symport reversible | Deoxycytidine [extracellular space] + H+ [extracellular space] <=> Deoxycytidine [cytosol] + H+ [cytosol] | several | - | 435591.18.peg.1861 | -
Fatty acid (dodecanoate) transport via facilitated irreversible diffusion | laurate [extracellular space] <=> laurate [cytosol] | several | - | - | -
Dextrin uptake via ABC transporter | ATP [cytosol] + Dextrin [extracellular space] + H2O [cytosol] => ADP [cytosol] + Dextrin [cytosol] + H+ [cytosol] + phosphate [cytosol] | several | - | - | -
deoxyguanosine transport in via proton symport | Deoxyguanosine [extracellular space] + H+ [extracellular space] => Deoxyguanosine [cytosol] + H+ [cytosol] | several | - | 435591.18.peg.1861 | -
deoxyinosine transport in via proton symport | Deoxyinosine [extracellular space] + H+ [extracellular space] => Deoxyinosine [cytosol] + H+ [cytosol] | several | - | 435591.18.peg.1861 | -
deoxyuridine transport in via proton symport | Deoxyuridine [extracellular space] + H+ [extracellular space] => Deoxyuridine [cytosol] + H+ [cytosol] | several | - | 435591.18.peg.1861 | -
D-Lactate Transport via Proton Symport | H+ [extracellular space] + (R)-lactate [extracellular space] <=> H+ [cytosol] + (R)-lactate [cytosol] | several | - | - | -
iron (II) transport via ABC system | ATP [cytosol] + Fe2+ [extracellular space] + H2O [cytosol] => ADP [cytosol] + Fe2+ [cytosol] + H+ [cytosol] + phosphate [cytosol] | several | - | 435591.18.peg.1491 | -
iron (III) transport via ABC system | ATP [cytosol] + Fe3+ [extracellular space] + H2O [cytosol] => ADP [cytosol] + Fe3+ [cytosol] + H+ [cytosol] + phosphate [cytosol] | several | 3.6.3.30 | - | -
formate transport in via proton symport | Formate [extracellular space] + H+ [extracellular space] <=> Formate [cytosol] + H+ [cytosol] | several | - | - | -
D-fructose transport in via proton symport reversible | D-Fructose [extracellular space] + H+ [extracellular space] <=> D-Fructose [cytosol] + H+ [cytosol] | several | - | - | -
fumarate reversible transport via symport | Fumarate [extracellular space] + H+ [extracellular space] <=> Fumarate [cytosol] + H+ [cytosol] | several | - | 435591.18.peg.369 | -
D-Galactose Transport via Proton Symport | D-Galactose [extracellular space] + 2 H+ [extracellular space] <=> D-Galactose [cytosol] + 2 H+ [cytosol] | several | - | 435591.18.peg.3350 | -
glucosamine transport (proton symport) | D-Glucosamine [extracellular space] + H+ [extracellular space] <=> D-Glucosamine [cytosol] + H+ [cytosol] | several | - | - | -
gbbtn[c] ABC transport | ATP [cytosol] + gamma-butyrobetaine [extracellular space] + H2O [cytosol] => ADP [cytosol] + gamma-butyrobetaine [cytosol] + H+ [cytosol] + phosphate [cytosol] | several | - | (435591.18.peg.3933 or 435591.18.peg.95) and (435591.18.peg.93 or 435591.18.peg.3935) and (435591.18.peg.94 or 435591.18.peg.3934) | -
Glycoaldehydye reversible transport | glycolaldehyde [extracellular space] <=> glycolaldehyde [cytosol] | several | - | - | -
D-gluconate transport via proton symport, reversible | D-gluconate [extracellular space] + H+ [extracellular space] <=> D-gluconate [cytosol] + H+ [cytosol] | several | - | 435591.18.peg.1358 | -
glucuronate transport in via proton symport | D-glucuronate [extracellular space] + H+ [extracellular space] <=> D-glucuronate [cytosol] + H+ [cytosol] | several | - | - | -
D-glucose transport via ABC system | ATP [cytosol] + D-glucose [extracellular space] + H2O [cytosol] => ADP [cytosol] + D-glucose [cytosol] + H+ [cytosol] + phosphate [cytosol] | several | 3.6.3.17 | - | -
Glycine betaine transport via ABC system | ATP [cytosol] + glycine betaine [extracellular space] + H2O [cytosol] => ADP [cytosol] + glycine betaine [cytosol] + H+ [cytosol] + phosphate [cytosol] | several | - | ((435591.18.peg.3933 or 435591.18.peg.95) and (435591.18.peg.93 or 435591.18.peg.3935) and (435591.18.peg.94 or 435591.18.peg.3934)) or (435591.18.peg.93 or 435591.18.peg.3935) | -
glycolate transport via proton symport, reversible | glycolate [extracellular space] + H+ [extracellular space] <=> glycolate [cytosol] + H+ [cytosol] | several | - | - | -
Glycerol Transport via Channel | Glycerol [cytosol] <=> Glycerol [extracellular space] | several | - | 435591.18.peg.1850 | -
H2O Transport via Diffusion | H2O [extracellular space] <=> H2O [cytosol] | several | - | - | -
h2s transport (diffusion) | Hydrogen sulfide [extracellular space] <=> Hydrogen sulfide [cytosol] | several | - | - | -
hydrogen transport | Hydrogen [cytosol] <=> Hydrogen [extracellular space] | several | - | - | -
Fatty Acid Transport via Diffusion | Hexadecanoate (n-C16:0) [extracellular space] <=> Hexadecanoate (n-C16:0) [cytosol] | several | - | - | -
Heme transport via ABC system | ATP [cytosol] + H2O [cytosol] + Protoheme [extracellular space] => ADP [cytosol] + H+ [cytosol] + Protoheme [cytosol] + phosphate [cytosol] | several | 3.6.3.41 | - | -
Mercury (Hg+2) ABC transporter | ATP [cytosol] + H2O [cytosol] + Hg2+ [cytosol] => ADP [cytosol] + H+ [cytosol] + Hg2+ [extracellular space] + phosphate [cytosol] | several | - | 435591.18.peg.933 or 435591.18.peg.213 | -
Indole-3-acetate transport in via proton symport reversible | H+ [extracellular space] + indole-3-acetate [extracellular space] <=> H+ [cytosol] + indole-3-acetate [cytosol] | several | - | - | -
Inosine Transport in via Proton Symport, Reversible | H+ [extracellular space] + Inosine [extracellular space] <=> H+ [cytosol] + Inosine [cytosol] | several | - | 435591.18.peg.1861 | -
Isobutyrate transport via proton symport | H+ [extracellular space] + Isobutyrate, 2-Methylpropanoate [extracellular space] <=> H+ [cytosol] + Isobutyrate, 2-Methylpropanoate [cytosol] | several | - | - | -
Isocaproate transport via proton symport | H+ [extracellular space] + Isocaproate [extracellular space] <=> H+ [cytosol] + Isocaproate [cytosol] | several | - | - | -
Isovalerate transport via proton symport | H+ [extracellular space] + Isovalerate, 3-Methylbutanoate [extracellular space] <=> H+ [cytosol] + Isovalerate, 3-Methylbutanoate [cytosol] | several | - | - | -
lactose transport via ABC system (import) | ATP [cytosol] + H2O [cytosol] + Lactose [extracellular space] => ADP [cytosol] + H+ [cytosol] + Lactose [cytosol] + phosphate [cytosol] | several | - | - | -
L-leucine reversible transport via proton symport | H+ [extracellular space] + L-leucine [extracellular space] <=> H+ [cytosol] + L-leucine [cytosol] | several | - | - | -
L-lysine transport out via proton antiport reversible | H+ [extracellular space] + L-lysinium(1+) [cytosol] <=> H+ [cytosol] + L-lysinium(1+) [extracellular space] | several | - | 435591.18.peg.2649 | -
maltose transport via ABC system | ATP [cytosol] + H2O [cytosol] + Maltose [extracellular space] => ADP [cytosol] + H+ [cytosol] + Maltose [cytosol] + phosphate [cytosol] | several | 3.6.3.19 | - | -
mannotriose transport via ABC transporter | ATP [cytosol] + H2O [cytosol] + mannotriose (beta-1,4) [extracellular space] => ADP [cytosol] + H+ [cytosol] + mannotriose (beta-1,4) [cytosol] + phosphate [cytosol] | several | - | - | -
mannose transport via ABC transporter | ATP [cytosol] + H2O [cytosol] + D-Mannose [extracellular space] => ADP [cytosol] + H+ [cytosol] + D-Mannose [cytosol] + phosphate [cytosol] | several | - | - | -
melibiose transport via ABC system (import) | ATP [cytosol] + H2O [cytosol] + Melibiose [extracellular space] => ADP [cytosol] + H+ [cytosol] + Melibiose [cytosol] + phosphate [cytosol] | several | - | - | -
L-methionine-S-oxide reductase, reversible | L-Methionine Sulfoxide + Reduced thioredoxin <=> H2O + L-methionine + Oxidized thioredoxin | cytosol | - | 435591.18.peg.2069 | -
manganese transport in via proton symport | H+ [extracellular space] + Mn2+ [extracellular space] => H+ [cytosol] + Mn2+ [cytosol] | several | - | 435591.18.peg.1417 | -
Nicotinic acid transport by proton symport reversible | H+ [cytosol] + Nicotinate [cytosol] <=> H+ [extracellular space] + Nicotinate [extracellular space] | several | - | - | -
Sodium Proton Antiporter (H:Na Is 1:1) | H+ [extracellular space] + Sodium [cytosol] <=> H+ [cytosol] + Sodium [extracellular space] | several | - | (435591.18.peg.1741) or 435591.18.peg.948 or 435591.18.peg.1741 | -
Transport of Ammonium ion | Ammonium [extracellular space] <=> Ammonium [cytosol] | several | - | - | -
nitrate transport via ABC system | ATP [cytosol] + H2O [cytosol] + Nitrate [extracellular space] => ADP [cytosol] + H+ [cytosol] + Nitrate [cytosol] + phosphate [cytosol] | several | - | 435591.18.peg.1398 | -
O2 Transport (Diffusion) | O2 [extracellular space] <=> O2 [cytosol] | several | - | - | -
Fatty Acid Transport via Diffusion | octadecanoate (n-C18:0) [extracellular space] <=> octadecanoate (n-C18:0) [cytosol] | several | - | - | -
phenylacetate transport in via proton symporter | H+ [extracellular space] + phenylacetate [extracellular space] <=> H+ [cytosol] + phenylacetate [cytosol] | several | - | - | -
Lead (Pb+2) ABC transporter | ATP [cytosol] + H2O [cytosol] + Lead [cytosol] => ADP [cytosol] + H+ [cytosol] + Lead [extracellular space] + phosphate [cytosol] | several | - | 435591.18.peg.933 or 435591.18.peg.213 | -
L-phenylalanine reversible transport via proton symport | H+ [extracellular space] + L-phenylalanine [extracellular space] <=> H+ [cytosol] + L-phenylalanine [cytosol] | several | - | - | -
phosphate transport via ABC system | ATP [cytosol] + H2O [cytosol] + phosphate [extracellular space] => ADP [cytosol] + H+ [cytosol] + 2 phosphate [cytosol] | several | 3.6.3.27 | 435591.18.peg.2461 and 435591.18.peg.2459 and 435591.18.peg.2460 and 435591.18.peg.2630 | -
Transport of Orthophosphate | H+ [extracellular space] + phosphate [extracellular space] <=> H+ [cytosol] + phosphate [cytosol] | several | - | 435591.18.peg.2891 | -
PIt7ir | 3 Sodium [extracellular space] + phosphate [extracellular space] => 3 Sodium [cytosol] + phosphate [cytosol] | several | - | 435591.18.peg.3199 | -
Propionate transport via proton symport reversible | H+ [cytosol] + propionate [cytosol] <=> H+ [extracellular space] + propionate [extracellular space] | several | - | - | -
Diphosphate export via proton symport | H+ [cytosol] + Diphosphate [cytosol] => H+ [extracellular space] + Diphosphate [extracellular space] | several | - | 435591.18.peg.2891 | -
proline transporter | Sodium [extracellular space] + L-proline [extracellular space] <=> Sodium [cytosol] + L-proline [cytosol] | several | - | 435591.18.peg.1397 | -
Transport of Pyridoxamine via Diffusion | Pyridoxamine [extracellular space] <=> Pyridoxamine [cytosol] | several | - | 435591.18.peg.1639 | -
Transport of Pyridoxine via Diffusion | Pyridoxine [extracellular space] <=> Pyridoxine [cytosol] | several | - | 435591.18.peg.1639 | -
Transport of Pyridoxal | Pyridoxal [extracellular space] <=> Pyridoxal [cytosol] | several | - | 435591.18.peg.1639 | -
Ubiquinone-8 uptake via ABC transporter | ATP [cytosol] + H2O [cytosol] + Ubiquinone-8 [extracellular space] => ADP [cytosol] + H+ [cytosol] + phosphate [cytosol] + Ubiquinone-8 [cytosol] | several | - | - | -
raffinose transport via ABC system (import) | ATP [cytosol] + H2O [cytosol] + Raffinose [extracellular space] => ADP [cytosol] + H+ [cytosol] + phosphate [cytosol] + Raffinose [cytosol] | several | - | - | -
L-rhamnose transport via proton symport | H+ [extracellular space] + L-Rhamnose [extracellular space] <=> H+ [cytosol] + L-Rhamnose [cytosol] | several | - | 435591.18.peg.1693 or 435591.18.peg.1348 | -
salicin transport via PEP:Pyr PTS | Phosphoenolpyruvate [cytosol] + Salicin [extracellular space] => pyruvate [cytosol] + Salicin 6-phosphate [cytosol] | several | - | - | -
L-serine reversible transport via proton symport | H+ [extracellular space] + L-serine [extracellular space] <=> H+ [cytosol] + L-serine [cytosol] | several | - | - | -
Siroheme transport via ABC system | ATP [cytosol] + H2O [cytosol] + Siroheme [extracellular space] => ADP [cytosol] + H+ [cytosol] + phosphate [cytosol] + Siroheme [cytosol] | several | - | - | -
sulfate transport in via proton symport | H+ [extracellular space] + sulfate [extracellular space] <=> H+ [cytosol] + sulfate [cytosol] | several | - | 435591.18.peg.3932 or 435591.18.peg.3070 | -
spermidine transport via ABC system | ATP [cytosol] + H2O [cytosol] + Spermidine [extracellular space] => ADP [cytosol] + H+ [cytosol] + phosphate [cytosol] + Spermidine [cytosol] | several | 3.6.3.31 | 435591.18.peg.1687 and 435591.18.peg.1685 and 435591.18.peg.1686 and 435591.18.peg.1684 | -
stachyose transport via ABC system (import) | ATP [cytosol] + H2O [cytosol] + Stachyose [extracellular space] => ADP [cytosol] + H+ [cytosol] + phosphate [cytosol] + Stachyose [cytosol] | several | - | - | -
succinate transport via proton symport | H+ [extracellular space] + Succinate [extracellular space] <=> H+ [cytosol] + Succinate [cytosol] | several | - | - | -
sucrose transport in via proton symport | H+ [extracellular space] + Sucrose [extracellular space] => H+ [cytosol] + Sucrose [cytosol] | several | - | - | -
taurine transport via ABC system | ATP [cytosol] + H2O [cytosol] + Taurine [extracellular space] => ADP [cytosol] + H+ [cytosol] + phosphate [cytosol] + Taurine [cytosol] | several | 3.6.3.36 | 435591.18.peg.1398 | -
Thymidine Transport in via Proton Symport Reversible | H+ [extracellular space] + Thymidine [extracellular space] <=> H+ [cytosol] + Thymidine [cytosol] | several | - | 435591.18.peg.1861 | -
L-threonine reversible transport via proton symport | H+ [extracellular space] + L-threonine [extracellular space] <=> H+ [cytosol] + L-threonine [cytosol] | several | - | - | -
trehalose  transport via ABC system | ATP [cytosol] + H2O [cytosol] + Trehalose [extracellular space] => ADP [cytosol] + H+ [cytosol] + phosphate [cytosol] + Trehalose [cytosol] | several | - | - | -
Tetradecanoate (Transport) | tetradecanoate (n-C14:0) [extracellular space] <=> tetradecanoate (n-C14:0) [cytosol] | several | - | - | -
Uridine Transport in via Proton Symport Reversible | H+ [extracellular space] + Uridine [extracellular space] <=> H+ [cytosol] + Uridine [cytosol] | several | - | 435591.18.peg.1861 | -
L-valine reversible transport via proton symport | H+ [extracellular space] + L-valine [extracellular space] <=> H+ [cytosol] + L-valine [cytosol] | several | - | - | -
xanthine transport in via proton symport | H+ [extracellular space] + Xanthine [extracellular space] => H+ [cytosol] + Xanthine [cytosol] | several | - | 435591.18.peg.1531 | -
D-xylose transport via ABC system | ATP [cytosol] + H2O [cytosol] + aldehydo-D-xylose [extracellular space] => ADP [cytosol] + H+ [cytosol] + phosphate [cytosol] + aldehydo-D-xylose [cytosol] | several | - | - | -
D-Xylose Reversible Transport | aldehydo-D-xylose [extracellular space] <=> aldehydo-D-xylose [cytosol] | several | - | (435591.18.peg.787) or 435591.18.peg.3350 | -
zinc transport via ABC system | ATP [cytosol] + H2O [cytosol] + Zinc [extracellular space] => ADP [cytosol] + H+ [cytosol] + phosphate [cytosol] + Zinc [cytosol] | several | 3.6.3.5 | 435591.18.peg.3122 and 435591.18.peg.3121 and 435591.18.peg.3193 | -
Major Facilitator(MFS) TCDB:2.A.1.14.6 | Chloride [extracellular space] <=> Chloride [cytosol] | several | - | 435591.18.peg.1782 | -
Copper transport via ABC system | ATP [cytosol] + Cu2+ [extracellular space] + H2O [cytosol] => ADP [cytosol] + Cu2+ [cytosol] + H+ [cytosol] + phosphate [cytosol] | several | 3.6.3.4 | 435591.18.peg.933 or 435591.18.peg.213 | -
Copper export via ATPase | ATP [cytosol] + Cu2+ [cytosol] + H2O [cytosol] => ADP [cytosol] + Cu2+ [extracellular space] + H+ [cytosol] + phosphate [cytosol] | several | 3.6.3, 3.6.3.4 | 435591.18.peg.933 or 435591.18.peg.213 | -
H+/K+ Gastric/Non-Gastric P-ATPase And ABC ATPase | ATP [cytosol] + H2O [cytosol] + potassium [extracellular space] => ADP [cytosol] + H+ [extracellular space] + potassium [cytosol] + phosphate [cytosol] | several | 3.6.3.10, 3.6.3.12 | 435591.18.peg.4012 or 435591.18.peg.4014 or 435591.18.peg.4013 | -
potassium proton antiporter | H+ [extracellular space] + potassium [cytosol] <=> H+ [cytosol] + potassium [extracellular space] | several | - | (435591.18.peg.783 or 435591.18.peg.2699) or (435591.18.peg.782 or 435591.18.peg.2700) | -
magnesium transport via ABC system | ATP [cytosol] + H2O [cytosol] + magnesium [extracellular space] => ADP [cytosol] + H+ [cytosol] + magnesium [cytosol] + phosphate [cytosol] | several | 3.6.3.2 | - | -
magnesium transport in/out via permease (no H+) | magnesium [cytosol] <=> magnesium [extracellular space] | several | - | 435591.18.peg.672 or 435591.18.peg.1268 | -
Putrescine-ABC transport | ATP [cytosol] + H2O [cytosol] + Putrescine [extracellular space] => ADP [cytosol] + H+ [cytosol] + phosphate [cytosol] + Putrescine [cytosol] | several | 3.6.3.31 | 435591.18.peg.1687 and 435591.18.peg.1685 and 435591.18.peg.1686 and 435591.18.peg.1684 | -
putrescine excretion (cytosol to extracellular) | Putrescine [cytosol] => Putrescine [extracellular space] | several | - | - | -

Subsystem: Transport, extracellular